bin2.mdl (vicru93/Community-scale-metabolic-modelling-in-AD): Cofactor and Prosthetic Group Biosynthesis
Organism: an organism or community that the file does not name
8 reactions and 4 genes.
The model file names no subsystems; reactions are grouped by the subsystem or pathway that their identifiers have in BiGG, VMH, KEGG or MetaCyc, so a group may be only a fragment of its pathway.

reaction | equation | compartment | EC | gene rule | PMID
1-Deoxy-D-xylulose kinase | ATP + 1-Deoxy-D-xylulose → ADP + H+ + 1-deoxy-D-xylulose5-phosphate | cytosol | 2.7.1.- | bin2.fa_assembly.RAST.CDS.1686 and bin2.fa_assembly.RAST.CDS.1668_mRNA and bin2.fa_assembly.RAST.CDS.1686_mRNA and bin2.fa_assembly.RAST.CDS.1668 | -
O-Succinylbenzoyl-CoA 1,4-dihydroxy-2-naphthoate-lyase | Succinylbenzoyl-CoA → CoA + 1-4-Dihydroxy-2-naphthoate | cytosol | 4.1.3.36 | - | -
2-octaprenyl-6-methoxyphenol hydroxylase (anaerobic) | 2-Octaprenyl-6-methoxyphenol + 3 H2O + 2 ATP + NAD → 2-Octaprenyl-6-methoxy-1,4-benzoquinol + NADH + 2 ADP + 2 Phosphate + 3 H+ | cytosol | - | - | -
2C-methyl-D-erythritol 2,4 cyclodiphosphate dehydratase | NADH + H+ + 2-C-methyl-D-erythritol2-4-cyclodiphosphate → H2O + NAD + 1-Hydroxy-2-methyl-2-butenyl 4-diphosphate | cytosol | - | - | -
protoporphyrinogen oxidase (anaerobic) | ProtoporphyrinogenIX + 3 Fumarate → Protoporphyrin + 3 Succinate | cytosol | 1.3.3.4 | - | -
S-adenosylmethione:2-demethylmenaquinone methyltransferase | S-Adenosyl-L-methionine + 2-Demethylmenaquinone 8 → S-Adenosyl-homocysteine + H+ + Menaquinone 8 | cytosol | - | - | -
2-Octaprenyl-3-methyl-6-methoxy-1,4-benzoquinol hydroxylase (anaerobic) | 2-Octaprenyl3-methyl-6-methoxy- 1,4-benzoquinol + 3 H2O + 2 ATP + NAD → NADH + 2 ADP + 2 Phosphate + 3 H+ + 2-Octaprenyl-3-methyl-5-hydroxy-6-methoxy-1,4-benzoquinol | cytosol | - | - | -
2-Octaprenylphenol hydroxylase (anaerobic) | 2-Octaprenylphenol + 3 H2O + 2 ATP + NAD → 2-Octaprenyl-6-hydroxyphenol + NADH + 2 ADP + 2 Phosphate + 3 H+ | cytosol | - | - | -